One subsystem of KBase model GCF_000019845.1, a genome-scale metabolic model of Beijerinckia indica subsp. indica ATCC 9039: 65 reactions and 64 genes.
The model file names no subsystems; reactions are grouped by the subsystem or pathway that their identifiers have in BiGG, VMH, KEGG or MetaCyc, so a group may be only a fragment of its pathway.

reaction | equation | compartment | EC | gene rule | PMID
ADNt2r | H+ [extracellular space] + Adenosine [extracellular space] <=> H+ [cytosol] + Adenosine [cytosol] | several | - | BIND_RS04455 | -
Transport of dicarboxylates, extracellular | H+ [extracellular space] + Fumarate [extracellular space] <=> H+ [cytosol] + Fumarate [cytosol] | several | 2.A.56.-.- | BIND_RS11330 and BIND_RS00920 | -
Transport of succinate, extracellular | Succinate [extracellular space] + H+ [extracellular space] <=> Succinate [cytosol] + H+ [cytosol] | several | 2.A.56.-.- | BIND_RS11330 and BIND_RS00920 | -
L-methionine R-oxide transport via ABC system | H2O [cytosol] + ATP [cytosol] + L-methionine R-oxide [extracellular space] => ADP [cytosol] + Phosphate [cytosol] + H+ [cytosol] + L-methionine R-oxide [cytosol] | several | - | BIND_RS12415 and BIND_RS12420 | -
Lead (Pb+2) ABC transporter | H2O [cytosol] + ATP [cytosol] + Pb [cytosol] => ADP [cytosol] + Phosphate [cytosol] + H+ [cytosol] + Pb [extracellular space] | several | - | BIND_RS01350 and BIND_RS09300 and BIND_RS13510 | -
oligopeptide-transporting ATPase | H2O [cytosol] + ATP [cytosol] + L-alanylglycine [extracellular space] => ADP [cytosol] + Phosphate [cytosol] + H+ [cytosol] + L-alanylglycine [cytosol] | several | 3.6.3.23, 3.A.1.5.- | BIND_RS12895 or (BIND_RS17045 and BIND_RS17605) or BIND_RS12890 or (BIND_RS17595 and BIND_RS12860) | -
deoxyuridine transport in via proton symport | H+ [extracellular space] + Deoxyuridine [extracellular space] <=> H+ [cytosol] + Deoxyuridine [cytosol] | several | - | BIND_RS04455 | -
Dipeptide transport via ABC system (ala-thr) | H2O [cytosol] + ATP [cytosol] + ala-L-Thr-L [extracellular space] => ADP [cytosol] + Phosphate [cytosol] + H+ [cytosol] + ala-L-Thr-L [cytosol] | several | 3.A.1.5.- | BIND_RS12895 or (BIND_RS17045 and BIND_RS17605) or BIND_RS12890 or (BIND_RS17595 and BIND_RS12860) | -
phosphate ABC transporter permease protein | PPi [cytosol] + H+ [cytosol] => PPi [extracellular space] + H+ [extracellular space] | several | - | BIND_RS08300 | -
Dipeptide transport via ABC system (ala-glu) | H2O [cytosol] + ATP [cytosol] + ala-L-glu-L [extracellular space] => ADP [cytosol] + Phosphate [cytosol] + H+ [cytosol] + ala-L-glu-L [cytosol] | several | 3.A.1.5.- | BIND_RS12895 or (BIND_RS17045 and BIND_RS17605) or BIND_RS12890 or (BIND_RS17595 and BIND_RS12860) | -
INSt2r | H+ [extracellular space] + Inosine [extracellular space] <=> H+ [cytosol] + Inosine [cytosol] | several | - | BIND_RS04455 | -
Transport of cytidine, extracellular | H+ [extracellular space] + Cytidine [extracellular space] <=> H+ [cytosol] + Cytidine [cytosol] | several | - | BIND_RS04455 | -
Transport of thymidine, extracellular | H+ [extracellular space] + Thymidine [extracellular space] <=> H+ [cytosol] + Thymidine [cytosol] | several | - | BIND_RS04455 | -
oligopeptide-transporting ATPase | H2O [cytosol] + ATP [cytosol] + Cys-Gly [extracellular space] => ADP [cytosol] + Phosphate [cytosol] + H+ [cytosol] + Cys-Gly [cytosol] | several | 3.6.3.23, 3.A.1.5.- | BIND_RS12895 or (BIND_RS17045 and BIND_RS17605) or BIND_RS12890 or (BIND_RS17595 and BIND_RS12860) | -
transport of (r)-3-hydroxybutanoate [extraorganism-cytosol](passive) | (R)-3-Hydroxybutanoate [extracellular space] <=> (R)-3-Hydroxybutanoate [cytosol] | several | - | BIND_RS02870 and BIND_RS07080 | -
Ammonia transport via diffusion | NH3 [extracellular space] <=> NH3 [cytosol] | several | - | BIND_RS13795 | -
hexanesulfonate transport via ABC system | H2O [cytosol] + ATP [cytosol] + hexanesulfonate [extracellular space] => ADP [cytosol] + Phosphate [cytosol] + H+ [cytosol] + hexanesulfonate [cytosol] | several | - | BIND_RS03485 and BIND_RS10390 and BIND_RS12325 and BIND_RS02800 and BIND_RS03480 and BIND_RS11945 and BIND_RS02815 and BIND_RS04595 and BIND_RS12320 and BIND_RS12330 and BIND_RS15635 and BIND_RS02805 and BIND_RS10385 and BIND_RS02810 | -
oligopeptide-transporting ATPase | H2O [cytosol] + ATP [cytosol] + Gly-Met [extracellular space] => ADP [cytosol] + Phosphate [cytosol] + H+ [cytosol] + Gly-Met [cytosol] | several | 3.6.3.23, 3.A.1.5.- | BIND_RS12895 or (BIND_RS17045 and BIND_RS17605) or BIND_RS12890 or (BIND_RS17595 and BIND_RS12860) | -
cytochrome oxidase bo3 (ubiquinol-8: 2.5 protons) | 0.5 O2 [cytosol] + 2.5 H+ [cytosol] + Ubiquinol-8 [cytosol] => H2O [cytosol] + 2.5 H+ [extracellular space] + Ubiquinone-8 [cytosol] | several | - | (BIND_RS16690 and BIND_RS16685) or BIND_RS13880 or (BIND_RS00790 and BIND_RS00785) | -
Transport of deoxyadenosine, extracellular | H+ [extracellular space] + Deoxyadenosine [extracellular space] <=> H+ [cytosol] + Deoxyadenosine [cytosol] | several | - | BIND_RS04455 | -
oligopeptide-transporting ATPase | H2O [cytosol] + ATP [cytosol] + ala-L-asp-L [extracellular space] => ADP [cytosol] + Phosphate [cytosol] + H+ [cytosol] + ala-L-asp-L [cytosol] | several | 3.6.3.23, 3.A.1.5.- | BIND_RS12895 or (BIND_RS17045 and BIND_RS17605) or BIND_RS12890 or (BIND_RS17595 and BIND_RS12860) | -
Transport of deoxycytidine, extracellular | H+ [extracellular space] + Deoxycytidine [extracellular space] <=> H+ [cytosol] + Deoxycytidine [cytosol] | several | - | BIND_RS04455 | -
Gly-Phe ABC transporters | H2O [cytosol] + ATP [cytosol] + Gly-Phe [extracellular space] => ADP [cytosol] + Phosphate [cytosol] + H+ [cytosol] + Gly-Phe [cytosol] | several | 3.A.1.5.- | BIND_RS12895 or (BIND_RS17045 and BIND_RS17605) or BIND_RS12890 or (BIND_RS17595 and BIND_RS12860) | -
Gly-Cys ABC transporters | H2O [cytosol] + ATP [cytosol] + Gly-Cys [extracellular space] => ADP [cytosol] + Phosphate [cytosol] + H+ [cytosol] + Gly-Cys [cytosol] | several | 3.A.1.5.- | BIND_RS12895 or (BIND_RS17045 and BIND_RS17605) or BIND_RS12890 or (BIND_RS17595 and BIND_RS12860) | -
deoxyguanosine transport in via proton symport | H+ [extracellular space] + Deoxyguanosine [extracellular space] <=> H+ [cytosol] + Deoxyguanosine [cytosol] | several | - | BIND_RS04455 | -
oligopeptide-transporting ATPase | H2O [cytosol] + ATP [cytosol] + Gly-Gln [extracellular space] => ADP [cytosol] + Phosphate [cytosol] + H+ [cytosol] + Gly-Gln [cytosol] | several | 3.6.3.23, 3.A.1.5.- | BIND_RS12895 or (BIND_RS17045 and BIND_RS17605) or BIND_RS12890 or (BIND_RS17595 and BIND_RS12860) | -
deoxyinosine transport in via proton symport | H+ [extracellular space] + Deoxyinosine [extracellular space] <=> H+ [cytosol] + Deoxyinosine [cytosol] | several | - | BIND_RS04455 | -
iron (III) dicitrate transport via ABC system | H2O [cytosol] + ATP [cytosol] + 2 Citrate [extracellular space] + fe3 [extracellular space] => ADP [cytosol] + Phosphate [cytosol] + H+ [cytosol] + 2 Citrate [cytosol] + fe3 [cytosol] | several | - | BIND_RS10140 | -
ATP phosphohydrolase (vitamin B12-importing) | H2O [cytosol] + ATP [cytosol] + Vitamin B12r [extracellular space] => ADP [cytosol] + Phosphate [cytosol] + H+ [cytosol] + Vitamin B12r [cytosol] | several | 3.6.3.33 | BIND_RS11775 and BIND_RS11780 and BIND_RS11760 | -
monosaccharide-transporting ATPase | H2O [cytosol] + ATP [cytosol] + Thyminose [extracellular space] => ADP [cytosol] + Phosphate [cytosol] + H+ [cytosol] + Thyminose [cytosol] | several | 3.6.3.17 | BIND_RS14435 and BIND_RS14440 | -
Arsenate transporter | Arsenate [cytosol] => Arsenate [extracellular space] | several | - | BIND_RS15160 | -
Inorganic phosphate transporter | Phosphate [cytosol] + H+ [cytosol] => Phosphate [extracellular space] + H+ [extracellular space] | several | 2.A.20.-.- | BIND_RS08300 | -
ZN2t4 | Zn2+ [cytosol] + H+ [extracellular space] + K+ [extracellular space] <=> Zn2+ [extracellular space] + H+ [cytosol] + K+ [cytosol] | several | - | BIND_RS18670 | -
Gly-Try ABC transporters | H2O [cytosol] + ATP [cytosol] + Gly-Tyr [extracellular space] => ADP [cytosol] + Phosphate [cytosol] + H+ [cytosol] + Gly-Tyr [cytosol] | several | 3.A.1.5.- | BIND_RS12895 or (BIND_RS17045 and BIND_RS17605) or BIND_RS12890 or (BIND_RS17595 and BIND_RS12860) | -
Proton sodium antiport | H+ [cytosol] + Na+ [extracellular space] <=> H+ [extracellular space] + Na+ [cytosol] | several | - | (BIND_RS02960 and BIND_RS06240) or (BIND_RS02960 and BIND_RS06240) | -
cobalt transport in/out via permease (no H+) | Co2+ [cytosol] <=> Co2+ [extracellular space] | several | - | BIND_RS17370 | -
L-methionine S-oxide transport via ABC system | H2O [cytosol] + ATP [cytosol] + L-Methionine S-oxide [extracellular space] => ADP [cytosol] + Phosphate [cytosol] + H+ [cytosol] + L-Methionine S-oxide [cytosol] | several | - | BIND_RS12415 and BIND_RS12420 | -
chlorideion transport out via diffusion | Cl- [cytosol] <=> Cl- [extracellular space] | several | - | BIND_RS04860 and BIND_RS00950 | -
Transport of a-ketoglutarate, extracellular | 2-Oxoglutarate [extracellular space] + H+ [extracellular space] <=> 2-Oxoglutarate [cytosol] + H+ [cytosol] | several | 2.A.1.6.- | BIND_RS10755 | -
oligopeptide-transporting ATPase | H2O [cytosol] + ATP [cytosol] + Ala-Leu [extracellular space] => ADP [cytosol] + Phosphate [cytosol] + H+ [cytosol] + Ala-Leu [cytosol] | several | 3.6.3.23, 3.A.1.5.- | BIND_RS12895 or (BIND_RS17045 and BIND_RS17605) or BIND_RS12890 or (BIND_RS17595 and BIND_RS12860) | -
nitrate-transporting ATPase | H2O [cytosol] + ATP [cytosol] + Nitrate [extracellular space] => ADP [cytosol] + Phosphate [cytosol] + H+ [cytosol] + Nitrate [cytosol] | several | 3.6.3.26, 7.3.2.e | BIND_RS02680 and BIND_RS10270 and BIND_RS00865 and BIND_RS02670 and BIND_RS01850 | -
nitrate transport in via proton symport | H+ [extracellular space] + Nitrate [extracellular space] <=> H+ [cytosol] + Nitrate [cytosol] | several | - | BIND_RS14495 and BIND_RS15595 and BIND_RS12840 | -
cadminum transport out via antiport | H+ [extracellular space] + K+ [extracellular space] + Cd2+ [cytosol] <=> H+ [cytosol] + K+ [cytosol] + Cd2+ [extracellular space] | several | - | BIND_RS18670 | -
cysteate transport via ABC system | H2O [cytosol] + ATP [cytosol] + L-Cysteate [extracellular space] => ADP [cytosol] + Phosphate [cytosol] + H+ [cytosol] + L-Cysteate [cytosol] | several | - | BIND_RS03485 and BIND_RS10390 and BIND_RS12325 and BIND_RS02800 and BIND_RS03480 and BIND_RS11945 and BIND_RS04595 and BIND_RS02815 and BIND_RS12320 and BIND_RS12330 and BIND_RS15635 and BIND_RS10385 and BIND_RS02805 and BIND_RS02810 | -
oligopeptide-transporting ATPase | H2O [cytosol] + ATP [cytosol] + gly-asp-L [extracellular space] => ADP [cytosol] + Phosphate [cytosol] + H+ [cytosol] + gly-asp-L [cytosol] | several | 3.6.3.23 | BIND_RS12895 or (BIND_RS17045 and BIND_RS17605) or BIND_RS12890 or (BIND_RS17595 and BIND_RS12860) | -
Fe(III)dicitrate-ABC transport | H2O [cytosol] + ATP [cytosol] + Fe(III)dicitrate [extracellular space] => ADP [cytosol] + Phosphate [cytosol] + H+ [cytosol] + Fe(III)dicitrate [cytosol] | several | 3.6.3.34, 7.2.2.r | BIND_RS10140 | -
MOPS transport via ABC system | H2O [cytosol] + ATP [cytosol] + MOPS [extracellular space] => ADP [cytosol] + Phosphate [cytosol] + H+ [cytosol] + MOPS [cytosol] | several | - | BIND_RS03485 and BIND_RS10390 and BIND_RS12325 and BIND_RS02800 and BIND_RS03480 and BIND_RS11945 and BIND_RS02815 and BIND_RS04595 and BIND_RS12320 and BIND_RS12330 and BIND_RS15635 and BIND_RS10385 and BIND_RS02805 and BIND_RS02810 | -
Dipeptide transport via ABC system (gly-pro-L) | H2O [cytosol] + ATP [cytosol] + gly-pro-L [extracellular space] => ADP [cytosol] + Phosphate [cytosol] + H+ [cytosol] + gly-pro-L [cytosol] | several | 3.A.1.5.- | BIND_RS12895 or (BIND_RS17045 and BIND_RS17605) or BIND_RS12890 or (BIND_RS17595 and BIND_RS12860) | -
sulfate transport in via proton symport | Sulfate [extracellular space] + H+ [extracellular space] <=> Sulfate [cytosol] + H+ [cytosol] | several | 2.A.53.-.- | BIND_RS06410 | -
cytochrome-c oxidase (H+/e- = 2) | 0.5 O2 [cytosol] + 6 H+ [cytosol] + 2 Cytochrome c2+ [cytosol] <=> H2O [cytosol] + 4 H+ [extracellular space] + 2 Cytochrome c3+ [cytosol] | several | 1.9.3.1 | BIND_RS03715 and BIND_RS03735 and BIND_RS03730 | -
D-ribose transport out via ABC system | H2O [cytosol] + ATP [cytosol] + D-Ribose [cytosol] => ADP [cytosol] + Phosphate [cytosol] + H+ [cytosol] + D-Ribose [extracellular space] | several | 3.A.1.2.- | BIND_RS14435 and BIND_RS14440 | -
Gly-Leu ABC transporters | H2O [cytosol] + ATP [cytosol] + Gly-Leu [extracellular space] => ADP [cytosol] + Phosphate [cytosol] + H+ [cytosol] + Gly-Leu [cytosol] | several | 3.A.1.5.- | BIND_RS12895 or (BIND_RS17045 and BIND_RS17605) or BIND_RS12890 or (BIND_RS17595 and BIND_RS12860) | -
O2 transport via diffusion | O2 [extracellular space] <=> O2 [cytosol] | several | - | - | -
Vitamin ABC transport | H2O [cytosol] + ATP [cytosol] + Vitamin B12 [extracellular space] => ADP [cytosol] + Phosphate [cytosol] + H+ [cytosol] + Vitamin B12 [cytosol] | several | - | BIND_RS11775 and BIND_RS11780 and BIND_RS11760 | -
Dipeptide transport via ABC system (gly-glu) | H2O [cytosol] + ATP [cytosol] + gly-glu-L [extracellular space] => ADP [cytosol] + Phosphate [cytosol] + H+ [cytosol] + gly-glu-L [cytosol] | several | - | BIND_RS12895 or (BIND_RS17045 and BIND_RS17605) or BIND_RS12890 or (BIND_RS17595 and BIND_RS12860) | -
oligopeptide-transporting ATPase | H2O [cytosol] + ATP [cytosol] + Ala-Gln [extracellular space] => ADP [cytosol] + Phosphate [cytosol] + H+ [cytosol] + Ala-Gln [cytosol] | several | 3.6.3.23, 3.A.1.5.- | BIND_RS12895 or (BIND_RS17045 and BIND_RS17605) or BIND_RS12890 or (BIND_RS17595 and BIND_RS12860) | -
Dipeptide transport via ABC system (met-ala) | H2O [cytosol] + ATP [cytosol] + met-L-ala-L [extracellular space] => ADP [cytosol] + Phosphate [cytosol] + H+ [cytosol] + met-L-ala-L [cytosol] | several | 3.A.1.5.- | BIND_RS12895 or (BIND_RS17045 and BIND_RS17605) or BIND_RS12890 or (BIND_RS17595 and BIND_RS12860) | -
Dipeptide transport via ABC system (gly-asn) | H2O [cytosol] + ATP [cytosol] + gly-asn-L [extracellular space] => ADP [cytosol] + Phosphate [cytosol] + H+ [cytosol] + gly-asn-L [cytosol] | several | 3.A.1.5.- | BIND_RS12895 or (BIND_RS17045 and BIND_RS17605) or BIND_RS12890 or (BIND_RS17595 and BIND_RS12860) | -
oligopeptide-transporting ATPase | H2O [cytosol] + ATP [cytosol] + Ala-His [extracellular space] => ADP [cytosol] + Phosphate [cytosol] + H+ [cytosol] + Ala-His [cytosol] | several | 3.6.3.23, 3.A.1.5.- | BIND_RS12895 or (BIND_RS17045 and BIND_RS17605) or BIND_RS12890 or (BIND_RS17595 and BIND_RS12860) | -
Maltose permease MAL31 | H+ [extracellular space] + L-Malate [extracellular space] <=> H+ [cytosol] + L-Malate [cytosol] | several | 2.A.56.-.- | BIND_RS11330 and BIND_RS00920 | -
CO2 transporter via diffusion | CO2 [extracellular space] <=> CO2 [cytosol] | several | - | - | -
Copper transport via ABC system | H2O [cytosol] + ATP [cytosol] + Cu2+ [extracellular space] => ADP [cytosol] + Phosphate [cytosol] + Cu2+ [cytosol] + H+ [cytosol] | several | - | BIND_RS01350 and BIND_RS08590 and BIND_RS09300 and BIND_RS13510 | -
Copper-transporting ATPase | H2O [cytosol] + ATP [cytosol] + Cu2+ [cytosol] => ADP [cytosol] + Phosphate [cytosol] + Cu2+ [extracellular space] + H+ [cytosol] | several | 3.6.3.-, 3.6.3.4, 3.A.3.-.- | BIND_RS08590 and BIND_RS01350 and BIND_RS09300 and BIND_RS13510 | -
Mg2+-importing ATPase | H2O [cytosol] + ATP [cytosol] + Mg [extracellular space] => ADP [cytosol] + Phosphate [cytosol] + H+ [cytosol] + Mg [cytosol] | several | 3.6.3.2, 7.2.2.m | - | -
magnesium transport in/out via permease (no H+) | Mg [cytosol] <=> Mg [extracellular space] | several | 1.A.35.-.- | BIND_RS17370 | -

Genes: BIND_RS04455, BIND_RS11330, BIND_RS00920, BIND_RS12415, BIND_RS12420, BIND_RS01350, BIND_RS09300, BIND_RS13510, BIND_RS12895, BIND_RS17045, BIND_RS17605, BIND_RS12890, BIND_RS17595, BIND_RS12860, BIND_RS08300, BIND_RS08590, BIND_RS02870, BIND_RS07080, BIND_RS13795, BIND_RS03485, BIND_RS10390, BIND_RS12325, BIND_RS02800, BIND_RS03480, BIND_RS11945, BIND_RS02815, BIND_RS04595, BIND_RS12320, BIND_RS12330, BIND_RS15635, BIND_RS02805, BIND_RS10385, BIND_RS02810, BIND_RS16690, BIND_RS16685, BIND_RS13880, BIND_RS00790, BIND_RS00785, BIND_RS10140, BIND_RS11775, BIND_RS11780, BIND_RS11760, BIND_RS14435, BIND_RS14440, BIND_RS15160, BIND_RS18670, BIND_RS02960, BIND_RS06240, BIND_RS17370, BIND_RS04860, BIND_RS00950, BIND_RS10755, BIND_RS02680, BIND_RS10270, BIND_RS00865, BIND_RS02670, BIND_RS01850, BIND_RS14495, BIND_RS15595, BIND_RS12840, BIND_RS06410, BIND_RS03715, BIND_RS03735, BIND_RS03730

Subsystem: Transport